EMBL GEMs Erysipelothrix rhusiopathiae str Fujisawa, a genome-scale metabolic model of Erysipelothrix rhusiopathiae str Fujisawa: subsystems with one or two reactions
The model file names no subsystems; reactions are grouped by the subsystem or pathway that their identifiers have in BiGG, VMH, KEGG or MetaCyc, so a group may be only a fragment of its pathway.

- CoA + 3-Oxoadipyl-CoA → Acetyl-CoA + Succinyl-CoA in the cytosol. 3-oxoadipyl-CoA thiolase (EC 2.3.1.174), encoded by WP_013853455.1.
Subsystem: Benzoate degradation

- H2O + Lactose-6-phosphate → D-Glucose + D-Galactose 6-phosphate in the cytosol. 6-phospho-beta-galactosidase, encoded by WP_013852559.1.
- D-Galactose 6-phosphate ⇌ D-Tagatose 6-phosphate in the cytosol. Galactose-6-phosphate isomerase, no gene assigned.
Subsystem: Galactose metabolism

- 2 Acetyl-CoA ⇌ Acetoacetyl-CoA + CoA in the cytosol. Acetyl-CoA C-acetyltransferase (EC 2.3.1.9), encoded by WP_013853455.1.
- Acetyl-CoA + Butanoyl-CoA ⇌ 3-Oxohexanoyl-CoA + CoA in the cytosol. Acetyl-CoA C-acyltransferase (butanoyl-CoA) (r) (EC 2.3.1.9), encoded by WP_013853455.1.
Subsystem: Membrane Lipid Metabolism

- N-Acetyl-D-mannosamine + H2O + Phosphoenolpyruvate → N-Acetylneuraminate + Phosphate in the cytosol. N-Acetylneuraminate pyruvate-lyase (EC 2.5.1.56), no gene assigned.
Subsystem: Murein Biosynthesis

- DAMP + DATP ⇌ 2 DADP in the cytosol. Adenylate kinase (d form), encoded by WP_003775223.1.
Subsystem: Nucleotides

- 5-amino-1-(5-phospho-D-ribosyl)imidazole + CO2 ⇌ 5-amino-1-(5-phospho-D-ribosyl)imidazole-4-carboxylate + H+ in the cytosol. Phosphoribosylaminoimidazole carboxylase (EC 4.1.1.21), no gene assigned.
Subsystem: IMP Biosynthesis

- L-Alanine + H2O + NAD+ → H+ + NADH + Ammonium + Pyruvate in the cytosol. L-alanine dehydrogenase (EC 1.4.1.1), encoded by WP_013853096.1.
Subsystem: Amino Acid Metabolism

- ATP + CoA + 4 H+ + Benzoate → AMP + Diphosphate + Benzoyl-CoA in the cytosol. Benzoate CoA ligase (EC 6.2.1.25), no gene assigned.
- CoA + 4 H+ + O-Succinylbenzoyl-CoA ⇌ Succinyl-CoA + Benzoyl-CoA in the cytosol. Benzoylsuccinyl-CoA thiolase, no gene assigned.
Subsystem: Aromatic Compound degradation

- ATP + H2O + Cellobiose → ADP + D-Glucose 6-phosphate + D-Glucose + H+ in the cytosol. Beta-glucoside kinase, encoded by WP_013852560.1.
Subsystem: Starch and sucrose metabolism

- ATP [cytosol] + H2O [cytosol] + Calcium [extracellular space] → ADP [cytosol] + Calcium [cytosol] + H+ [cytosol] + Phosphate [cytosol]. Calcium transport via ABC system (EC 3.6.3.8), encoded by WP_013853309.1.
- H+ + NADPH + Oxidized thioredoxin → NADP+ + Reduced thioredoxin in the cytosol. Thioredoxin reductase (NADPH) (EC 1.8.1.9), encoded by WP_003774448.1 or WP_003774532.1 or WP_013853255.1.
Subsystem: Oxidative Phosphorylation

- 2 H2O + Cellulose (n=6 repeating units) → 3 Cellobiose in the cytosol. Celluase, no gene assigned.
Subsystem: Cellulose Metabolism

- H2O + Choline sulfate → Choline + H+ + Sulfate in the cytosol. CHOLINE-SULFATASE-RXN (EC 3.1.6.6), no gene assigned.
Subsystem: Alternate Carbon and Nitrogen source, Amines and Polyamines Metabolism

- H+ [extracellular space] + Chorismate [extracellular space] ⇌ Chorismate [cytosol] + H+ [cytosol]. Chorismate transport inout via proton symport, no gene assigned.
- 2-Dehydro-3-deoxy-D-gluconate [extracellular space] + H+ [extracellular space] ⇌ 2-Dehydro-3-deoxy-D-gluconate [cytosol] + H+ [cytosol]. 2-dehydro-3-deoxy-D-gluconate transport via proton symport, reversible, no gene assigned.
Subsystem: Secondary transporters

- Hydrogen sulfide + L-Serine → L-Cysteine + H2O in the cytosol. L-cysteine (EC 4.2.1.22), encoded by WP_003773454.1.
- Glycine + H+ + Lipoylprotein → CO2 + S Aminomethyldihydrolipoylprotein in the cytosol. Glycine-cleavage complex (EC 1.4.4.2), no gene assigned.
Subsystem: Glycine, serine and threonine metabolism

- D-Alanine + H2O + O2 → Hydrogen peroxide + Ammonium + Pyruvate in the cytosol. D amino acid oxidase (EC 1.4.3.3), encoded by WP_013853167.1.
Subsystem: Other Amino Acid Metabolism

- D-Fructose 1-phosphate ⇌ Dihydroxyacetone phosphate + D-Glyceraldehyde in the cytosol. D Fructose 1 phosphate D glyceraldehyde 3 phosphate lyase (EC 4.1.2.13), encoded by WP_003774294.1.
Subsystem: Fructose and mannose metabolism

- O2 + Butanesulfonate + Flavin mononucleotide reduced → Butanal + FMN + H+ + H2O + Sulfite in the cytosol. FMN dependent monooxygenase  butanesulfonate, no gene assigned.
- 4 H+ + 3 NADPH + Sulfite → 3 H2O + Hydrogen sulfide + 3 NADP+ in the cytosol. Sulfite reductase  NADPH2 (EC 1.8.1.2), no gene assigned.
Subsystem: Phosphate and sulfur

- FMN + H+ + NADPH → NADP+ + Flavin mononucleotide reduced in the cytosol. FMN reductase  NADPH dependent, encoded by WP_013852492.1.
Subsystem: Membrane bioenergetics

- 5,6,7,8-Tetrahydrofolate + S Aminomethyldihydrolipoylprotein → 5,10-Methylenetetrahydrofolate + Ammonium + Dihydrolipolprotein in the cytosol. Glycine cleavage complex (EC 2.1.2.10), no gene assigned.
Subsystem: One carbon pool by folate

- ATP + L-Glutamate + Ammonium → ADP + L-Glutamine + H+ + Phosphate in the cytosol. Glutamine synthetase (EC 6.3.1.2), encoded by WP_013852951.1.
Subsystem: Glutamate metabolism

- ATP + (R)-Glycerate → 3-Phospho-D-glycerate + ADP + H+ in the cytosol. Glycerate kinase (EC 2.7.1.31), no gene assigned.
Subsystem: Glyoxylate Metabolism

- Glycolate + O2 → Glyoxylate + Hydrogen peroxide in the cytosol. Glycolate oxidase (EC 1.1.3.15), no gene assigned.
- Glycine + H2O + O2 → Glyoxylate + Hydrogen peroxide + Ammonium in the cytosol. Glycine oxidase (EC 1.4.3.19, 1.4.3.3), encoded by WP_013853167.1.
Subsystem: Glyoxylate and dicarboxylate metabolism

- H2O + (R)-S-Lactoylglutathione → Reduced glutathione + H+ + D-Lactate in the cytosol. Hydroxyacylglutathione hydrolase (EC 3.1.2.6), encoded by WP_003773833.1.
- Dihydroxyacetone phosphate → Methylglyoxal + Phosphate in the cytosol. Methylglyoxal synthase (EC 4.2.3.3), spontaneous (no gene).
Subsystem: Methylglyoxal Metabolism

- (R)-S-Lactoylglutathione ⇌ Reduced glutathione + Methylglyoxal in the cytosol. Glyoxalase I; Ni-dependent (EC 4.4.1.5), no gene assigned.
Subsystem: Calvin cycle/Pentose phosphate pathway

- Reduced glutathione + H2O → Cys-Gly + L-Glutamate in the cytosol. Glutathione hydralase (periplasmic) (EC 3.4.19, 3.4.19.13), no gene assigned.
Subsystem: Glutathione metabolism

- 2-Hydroxyhepta-2-4-dienedioate ⇌ 2-Oxohept-3-ene-1,7-dioate in the cytosol. 2-hydroxyhepta-2,4-diene-1,7-dioate isomerase, encoded by WP_003775664.1.
Subsystem: Tyrosine metabolism

- Myo-Inositol + NAD+ → H+ + NADH + 2-Inosose in the cytosol. Inositol 2-dehydrogenase (EC 1.1.1.18), encoded by WP_013853484.1.
- ATP + Phosphate + Pyruvate → AMP + H+ + Phosphoenolpyruvate + Diphosphate in the cytosol. Pyruvate,phosphate dikinase. (EC 2.7.9.1), encoded by WP_003774847.1.
Subsystem: Central Metabolism

- L-alanine-L-glutamate + H2O → L-Alanine + L-Glutamate in the cytosol. L-alanyl-gamma-L-glutamate peptidase (EC 3.4.13.18), encoded by WP_013852848.1.
Subsystem: Murein Recycling

- 14 H2O + Laminarin (n=30 repeat units, beta -1,3 glc) → 15 Laminaribiose in the extracellular space. Laminarinase (extracellular), encoded by WP_013852543.1.
Subsystem: Laminarine Metabolism

- ATP + Deamino-NAD+ + L-Glutamine + H2O → AMP + L-Glutamate + H+ + NAD+ + Diphosphate in the cytosol. Nicotinate-mononucleotide adenylyltransferase (EC 6.3.5.1), encoded by WP_013852445.1.
- Phosphate + N Ribosylnicotinamide C11H15N2O5 ⇌ H+ + Nicotinamide + Alpha-D-Ribose 1-phosphate in the cytosol. Purine nucleoside phosphorylase (EC 2.4.2.1), no gene assigned.
Subsystem: NAD Metabolism

- H+ + Nicotinate + 5-Phospho-alpha-D-ribose 1-diphosphate → Nicotinate D-ribonucleotide + Diphosphate in the cytosol. NAPRTase (EC 2.4.2.11), encoded by WP_013853048.1.
Subsystem: Nicotinate and nicotinamide metabolism

- ATP + H2O → ADP + H+ + Phosphate in the cytosol. Nucleoside-triphosphatase (ATP) (EC 3.6.4.9), encoded by WP_013852760.1 or WP_013853070.1 or WP_013853434.1.
- ATP + H2O → ADP + H+ + Phosphate in the cytosol. ATP maintenance requirement (EC 3.6.1.15, 3.6.1.3, 3.6.1.5), spontaneous (no gene).
Subsystem: Biomass and maintenance functions

- H2O + 3'-Phosphoadenylyl sulfate → 2 H+ + Adenosine 3',5'-bisphosphate + Sulfate in the cytosol. PAPSSH (EC 3.6.2.2), no gene assigned.
Subsystem: Sulfur metabolism

- H+ + Pyruvate + Lipoamide → CO2 + S-Acetyldihydrolipoamide in the cytosol. Pyruvate dehydrogenase (lipoamide) (EC 1.2.4.1), encoded by WP_013852501.1.
- CoA + S-Acetyldihydrolipoamide ⇌ Acetyl-CoA + Dihydrolipoamide in the cytosol. Pyruvate dehydrogenase (dihydrolipoamide) reversible (EC 2.3.1.12), no gene assigned.
Subsystem: Gluconeogenesis

- NAD+ + Dihydrolipoamide → H+ + NADH + Lipoamide in the cytosol. Pyruvate dehydrogenase (dihydrolipoamide dehydrogenase) reversible (EC 1.8.1.4), encoded by WP_003773023.1 or WP_013852501.1.
Subsystem: TCA cycle

- H2O + Phosphatidyl 1D myo inositol → 1,2-Diacyl-sn-glycerol (dihexadecanoyl, n-C16:0) + H+ + 1D-myo-Inositol 1-phosphate in the cytosol. PLCD, no gene assigned.
- H2O + Phosphatidylethanolamine (dihexadecanoyl, n-C16:0) → 2-Acyl-sn-glycero-3-phosphoethanolamine (n-C16:0) + H+ + Hexadecanoate (n-C16:0) in the cytosol. PLIPA1E160 (EC 3.1.1.32), no gene assigned.
Subsystem: Fatty Acid Metabolism

- D-4'-Phosphopantothenate + CTP + L-Cysteine → N-((R)-4-Phosphopantothenoyl)-L-cysteine + CDP + H+ + Phosphate in the cytosol. Phosphopantothenate-cysteine ligase (EC 6.3.2.5), encoded by WP_013852467.1.
Subsystem: Vitamins and Cofactor Biosynthesis

- ATP + Alpha-D-Ribose 5-phosphate ⇌ AMP + H+ + 5-Phospho-alpha-D-ribose 1-diphosphate in the cytosol. Phosphoribosylpyrophosphate synthetase (EC 2.7.6.1), encoded by WP_013853468.1.
Subsystem: Histidine metabolism

- Pyruvate + L-Serine ⇌ L-Alanine + Hydroxypyruvate in the cytosol. Serine-pyruvate aminotransferase (EC 2.6.1.51), encoded by WP_013852652.1.
Subsystem: Alanine, aspartate and glutamate metabolism

- H+ + NADPH + Succinyl-CoA ⇌ CoA + NADP+ + Succinic semialdehyde in the cytosol. Succinyl-coA reductase (NADPH) (EC 1.2.1.76), no gene assigned.
Subsystem: Oxidoreduction of electron transfer metabolites

- Succinate [cytosol] + Fumarate [extracellular space] ⇌ Fumarate [cytosol] + Succinate [extracellular space]. Succinate:fumarate antiporter, no gene assigned.
Subsystem: FUM transport

- 2-Oxoglutarate + L-Tryptophan ⇌ L-Glutamate + Indolepyruvate in the cytosol. Tryptophan transaminase (EC 2.6.1.27), encoded by WP_003773025.1.
Subsystem: Tryptophan metabolism

- H2O + UDP-N-acetyl-D-glucosamine → N-Acetyl-D-mannosamine + H+ + UDP in the cytosol. UDP-N-acetyl-D-glucosamine 2-epimerase (Hydrolysis) (EC 5.1.3.7), encoded by WP_003773643.1.
Subsystem: Aminosugar metabolism

- 2-Oxoglutarate + L-Valine ⇌ 3-Methyl-2-oxobutanoate + L-Glutamate in the cytosol. Valine transaminase (EC 2.6.1.6), no gene assigned.
Subsystem: Valine, leucine, and isoleucine metabolism